One subsystem of KBase model GCF_000299355.1, a genome-scale metabolic model of Gottschalkia acidurici 9a: 12 reactions and 11 genes.
The model file names no subsystems; reactions are grouped by the subsystem or pathway that their identifiers have in BiGG, VMH, KEGG or MetaCyc, so a group may be only a fragment of its pathway.

1. Nicotinamide ribonucleotide phosphohydrolase, EC 3.1.3.5
   H2O + Nicotinamide ribonucleotide → Phosphate + N-Ribosylnicotinamide  (cytosol)
   Genes: CURI_RS13415

2. N-Ribosylnicotinamide:orthophosphate ribosyltransferase, EC 2.4.2.1
   Phosphate + N-Ribosylnicotinamide ⇌ H+ + Nicotinamide + Ribose 1-phosphate  (cytosol)
   Genes: CURI_RS07070

3. Nicotinamide amidohydrolase, EC 3.5.1.19, 3.5.1.4
   H2O + Nicotinamide → NH3 + Niacin  (cytosol)
   Genes: CURI_RS14565

4. Nicotinate D-ribonucleoside:orthophosphate ribosyltransferase, EC 2.4.2.1
   Phosphate + Nicotinate D-ribonucleoside ⇌ H+ + Niacin + Ribose 1-phosphate  (cytosol)
   Genes: CURI_RS07070

5. Nicotinate D-ribonucleotide:diphosphate phosphoribosyltransferase, EC 2.4.2.11
   PPi + Nicotinate ribonucleotide ⇌ PRPP + Niacin  (cytosol)
   Genes: CURI_RS05010 and CURI_RS02670

6. Nicotinate-nucleotide:pyrophosphate phosphoribosyltransferase (carboxylating), EC 2.4.2.19
   H+ + PRPP + Quinolinate → CO2 + PPi + Nicotinate ribonucleotide  (cytosol)
   Genes: CURI_RS00105

7. Nicotinate D-ribonucleotide phosphohydrolase, EC 3.1.3.5
   H2O + Nicotinate ribonucleotide → Phosphate + Nicotinate D-ribonucleoside  (cytosol)
   Genes: CURI_RS13415

8. ATP:nicotinamide-nucleotide adenylyltransferase, EC 2.7.7.1, 2.7.7.18
   ATP + Nicotinate ribonucleotide ⇌ PPi + Deamido-NAD  (cytosol)
   Genes: CURI_RS09910

9. deamido-NAD+:ammonia ligase (AMP-forming), EC 6.3.1.5, 6.3.5.1
   ATP + NH3 + Deamido-NAD → NAD + PPi + AMP + 2 H+  (cytosol)
   Genes: CURI_RS05275

10. ATP:NAD+ 2'-phosphotransferase, EC 2.7.1.23
   ATP + NAD ⇌ NADP + ADP + H+  (cytosol)
   Genes: CURI_RS04880

11. L-aspartate:oxygen oxidoreductase, EC 1.4.3.16
   O2 + L-Aspartate → H2O2 + H+ + Iminoaspartate  (cytosol)
   Genes: CURI_RS00100

12. glycerone phosphate:iminosuccinate alkyltransferase (cyclizing), EC 2.5.1.72
   Glycerone-phosphate + Iminoaspartate → 2 H2O + Phosphate + Quinolinate  (cytosol)
   Genes: CURI_RS00095

Genes: CURI_RS00095, CURI_RS13415, CURI_RS00105, CURI_RS14565, CURI_RS09910, CURI_RS07070, CURI_RS05010, CURI_RS02670, CURI_RS04880, CURI_RS00100, CURI_RS05275

Subsystem: Nicotinate and nicotinamide metabolism